Pathway: Thiamine metabolism - Enterobacter ludwigii EN-119
KEGG pathway elg00730
Organism: Enterobacter ludwigii EN-119 (Prokaryotes > Bacteria > Enterobacteria > Enterobacter)
Projected from a reference pathway through KEGG orthologs, so not all of it need apply to this organism.
Class: Metabolism > Metabolism of cofactors and vitamins

## Thiamine biosynthesis, prokaryotes, AIR (+ DXP/tyrosine) => TMP/TPP (module M00127, complete in this genome)
1. Sulfur-carrier protein => Adenylyl-[sulfur-carrier protein]. Sulfur-carrier protein + ATP <=> Adenylyl-[sulfur-carrier protein] + Diphosphate (R07459, EC 2.7.7.73). Catalysed by sulfur carrier protein ThiS adenylyltransferase: BH714_16265.
2. Adenylyl-[sulfur-carrier protein] => Thiocarboxy-[sulfur-carrier protein]. [Enzyme]-S-sulfanylcysteine + Adenylyl-[sulfur-carrier protein] + Reduced acceptor <=> AMP + Thiocarboxy-[sulfur-carrier protein] + [Enzyme]-cysteine + Acceptor (R07461, EC 2.8.1.4). Catalysed by tRNA uracil 4-sulfurtransferase: BH714_00780.
3. New starting compound: L-Tyrosine => Iminoglycine. L-Tyrosine + S-Adenosyl-L-methionine + Reduced acceptor <=> Iminoglycine + 4-Cresol + 5'-Deoxyadenosine + L-Methionine + Acceptor (R10246, EC 4.1.99.19). Catalysed by 2-iminoacetate synthase: BH714_16250.
4. 1-Deoxy-D-xylulose 5-phosphate + Iminoglycine + Thiocarboxy-[sulfur-carrier protein] => 2-[(2R,5Z)-2-Carboxy-4-methylthiazol-5(2H)-ylidene]ethyl phosphate. 1-Deoxy-D-xylulose 5-phosphate + Iminoglycine + Thiocarboxy-[sulfur-carrier protein] <=> 2-[(2R,5Z)-2-Carboxy-4-methylthiazol-5(2H)-ylidene]ethyl phosphate + Sulfur-carrier protein + 2 H2O (R10247, EC 2.8.1.10). Catalysed by thiazole synthase: BH714_16255.
5. 2-[(2R,5Z)-2-Carboxy-4-methylthiazol-5(2H)-ylidene]ethyl phosphate => 2-(2-Carboxy-4-methylthiazol-5-yl)ethyl phosphate. Reaction R09977. No gene is listed for this step.
6. New starting compound: Aminoimidazole ribotide => 4-Amino-2-methyl-5-(phosphooxymethyl)pyrimidine. Aminoimidazole ribotide + S-Adenosyl-L-methionine <=> 4-Amino-2-methyl-5-(phosphooxymethyl)pyrimidine + 5'-Deoxyadenosine + L-Methionine + Formate + CO (R03472, EC 4.1.99.17). Catalysed by phosphomethylpyrimidine synthase: BH714_16275.
7. 4-Amino-2-methyl-5-(phosphooxymethyl)pyrimidine => 4-Amino-5-hydroxymethyl-2-methylpyrimidine diphosphate. ATP + 4-Amino-2-methyl-5-(phosphooxymethyl)pyrimidine <=> ADP + 4-Amino-5-hydroxymethyl-2-methylpyrimidine diphosphate (R04509, EC 2.7.4.7). Catalysed by hydroxymethylpyrimidine/phosphomethylpyrimidine kinase: BH714_11165.
8. 4-Amino-5-hydroxymethyl-2-methylpyrimidine diphosphate + 2-(2-Carboxy-4-methylthiazol-5-yl)ethyl phosphate => Thiamin monophosphate. 4-Amino-5-hydroxymethyl-2-methylpyrimidine diphosphate + 2-(2-Carboxy-4-methylthiazol-5-yl)ethyl phosphate <=> Thiamin monophosphate + Diphosphate + CO2 (R10712, EC 2.5.1.3). Catalysed by thiamine-phosphate pyrophosphorylase: BH714_16270.
9. Thiamin monophosphate => Thiamin diphosphate. ATP + Thiamin monophosphate <=> ADP + Thiamin diphosphate (R00617, EC 2.7.4.16). Catalysed by thiamine-monophosphate kinase: BH714_00755.

## Thiamine salvage pathway, HMP/HET => TMP (module M00899, complete in this genome)
1. 5-(2-Hydroxyethyl)-4-methylthiazole => 4-Methyl-5-(2-phosphooxyethyl)thiazole. ATP + 5-(2-Hydroxyethyl)-4-methylthiazole <=> ADP + 4-Methyl-5-(2-phosphooxyethyl)thiazole (R04448, EC 2.7.1.50). Catalysed by hydroxyethylthiazole kinase: BH714_11170.
2. New starting compound: 4-Amino-5-hydroxymethyl-2-methylpyrimidine => 4-Amino-2-methyl-5-(phosphooxymethyl)pyrimidine. ATP + 4-Amino-5-hydroxymethyl-2-methylpyrimidine <=> ADP + 4-Amino-2-methyl-5-(phosphooxymethyl)pyrimidine (R03471, EC 2.7.1.49). Catalysed by hydroxymethylpyrimidine/phosphomethylpyrimidine kinase: BH714_11165.
3. 4-Amino-2-methyl-5-(phosphooxymethyl)pyrimidine => 4-Amino-5-hydroxymethyl-2-methylpyrimidine diphosphate. Reaction R04509 (BH714_11165), as in step 7 of module M00127.
4. 4-Amino-5-hydroxymethyl-2-methylpyrimidine diphosphate + 4-Methyl-5-(2-phosphooxyethyl)thiazole => Thiamin monophosphate. 4-Amino-5-hydroxymethyl-2-methylpyrimidine diphosphate + 4-Methyl-5-(2-phosphooxyethyl)thiazole <=> Diphosphate + Thiamin monophosphate (R03223, EC 2.5.1.3). Catalysed by thiamine-phosphate pyrophosphorylase: BH714_16270.

## Further reactions
- Thiamin monophosphate => Thiamine. Thiamin monophosphate + H2O <=> Thiamine + Orthophosphate (R02135, EC 3.1.3.1, 3.1.3.100). Catalysed by alkaline phosphatase: BH714_00575; ribosome biogenesis GTPase / thiamine phosphate phosphatase: BH714_16485.
- Thiamin diphosphate => Thiamin monophosphate. Thiamin diphosphate + H2O <=> Thiamin monophosphate + Orthophosphate (R00615, EC 3.6.1.-). Catalysed by ribosome biogenesis GTPase / thiamine phosphate phosphatase: BH714_16485.
- Thiamin diphosphate => Thiamin triphosphate. Thiamin diphosphate + ADP <=> Thiamin triphosphate + AMP (R11319, EC 2.7.4.3). Catalysed by adenylate kinase: BH714_01095.
- Thiamine => Thiamin monophosphate. ATP + Thiamine <=> ADP + Thiamin monophosphate (R02134, EC 2.7.1.89). Catalysed by thiamine kinase: BH714_04600.
- D-Glyceraldehyde 3-phosphate + Pyruvate => 1-Deoxy-D-xylulose 5-phosphate. Pyruvate + D-Glyceraldehyde 3-phosphate <=> 1-Deoxy-D-xylulose 5-phosphate + CO2 (R05636, EC 2.2.1.7). Catalysed by 1-deoxy-D-xylulose-5-phosphate synthase: BH714_00765.
- [Enzyme]-cysteine + L-Cysteine => [Enzyme]-S-sulfanylcysteine. [Enzyme]-cysteine + L-Cysteine <=> [Enzyme]-S-sulfanylcysteine + L-Alanine (R07460, EC 2.8.1.7). Catalysed by cysteine desulfurase: BH714_12970.

## Modules complete in this genome
- Thiamine biosynthesis, prokaryotes, AIR (+ DXP/tyrosine) => TMP/TPP (M00127)
- Thiamine salvage pathway, HMP/HET => TMP (M00899)
